A KEGG organism pathway
Organism: Streptococcus equi subsp. equi 4047 (Prokaryotes > Bacteria > Bacilli > Streptococcus)
Genes are placed on KEGG's reference pathway by orthology. The organism may not use every step.

Reaction sequence 1:
(1) Pyruvate + Thiamin diphosphate => 2-(alpha-Hydroxyethyl)thiamine diphosphate. Pyruvate + Thiamin diphosphate <=> 2-(alpha-Hydroxyethyl)thiamine diphosphate + CO2 (R00014, EC 1.2.4.1). Catalysed by pyruvate dehydrogenase E1 component subunit alpha: SEQ_1406; pyruvate dehydrogenase E1 component subunit beta: SEQ_1405.
(2) 2-(alpha-Hydroxyethyl)thiamine diphosphate + Enzyme N6-(lipoyl)lysine <=> [Dihydrolipoyllysine-residue acetyltransferase] S-acetyldihydrolipoyllysine + Thiamin diphosphate (R03270, EC 1.2.4.1). Catalysed by pyruvate dehydrogenase E1 component subunit alpha: SEQ_1406; pyruvate dehydrogenase E1 component subunit beta: SEQ_1405.
(3) [Dihydrolipoyllysine-residue acetyltransferase] S-acetyldihydrolipoyllysine <=> Acetyl-CoA + Enzyme N6-(dihydrolipoyl)lysine. Acetyl-CoA + Enzyme N6-(dihydrolipoyl)lysine <=> CoA + [Dihydrolipoyllysine-residue acetyltransferase] S-acetyldihydrolipoyllysine (R02569, EC 2.3.1.12). Catalysed by pyruvate dehydrogenase E2 component (dihydrolipoyllysine-residue acetyltransferase): SEQ_1404.
Alternative to steps 1-3: Pyruvate => Acetyl-CoA. Pyruvate + CoA + NAD+ <=> Acetyl-CoA + CO2 + NADH + H+ (R00209, EC 1.2.1.104). Catalysed by pyruvate dehydrogenase E1 component subunit alpha: SEQ_1406; pyruvate dehydrogenase E1 component subunit beta: SEQ_1405; dihydrolipoyl dehydrogenase: SEQ_1403; pyruvate dehydrogenase E2 component (dihydrolipoyllysine-residue acetyltransferase): SEQ_1404.
(4) Enzyme N6-(dihydrolipoyl)lysine <=> Enzyme N6-(lipoyl)lysine. Enzyme N6-(dihydrolipoyl)lysine + NAD+ <=> Enzyme N6-(lipoyl)lysine + NADH + H+ (R07618, EC 1.8.1.4). Catalysed by dihydrolipoyl dehydrogenase: SEQ_1403.

Reaction sequence 2:
(1) Acetyl-CoA <=> Acetyl phosphate. Acetyl-CoA + Orthophosphate <=> CoA + Acetyl phosphate (R00230, EC 2.3.1.8). Catalysed by phosphate acetyltransferase: SEQ_1146.
(2) Acetyl phosphate <=> Acetate. ATP + Acetate <=> ADP + Acetyl phosphate (R00315, EC 2.7.2.1). Catalysed by acetate kinase: SEQ_0118.

Further reactions:
Phosphoenolpyruvate => Oxaloacetate. Orthophosphate + Oxaloacetate <=> H2O + Phosphoenolpyruvate + CO2 (R00345, EC 4.1.1.31). Catalysed by phosphoenolpyruvate carboxylase: SEQ_0776.
Phosphoenolpyruvate => Pyruvate. ATP + Pyruvate <=> ADP + Phosphoenolpyruvate (R00200, EC 2.7.1.40). Catalysed by pyruvate kinase: SEQ_1012.
Acetyl phosphate => Acetate. Acetyl phosphate + H2O <=> Acetate + Orthophosphate (R00317, EC 3.6.1.7). Catalysed by acylphosphatase: SEQ_1877.
Acetyl-CoA + Formate <=> Pyruvate. Acetyl-CoA + Formate <=> CoA + Pyruvate (R00212, EC 2.3.1.54). Catalysed by formate C-acetyltransferase: SEQ_0391.
Acetyl-CoA => Acetoacetyl-CoA. 2 Acetyl-CoA <=> CoA + Acetoacetyl-CoA (R00238, EC 2.3.1.9). Catalysed by acetyl-CoA C-acetyltransferase: SEQ_1580, SEQ_1627.
Acetyl-CoA => Malonyl-CoA. ATP + Acetyl-CoA + HCO3- <=> ADP + Orthophosphate + Malonyl-CoA (R00742, EC 6.4.1.2). Catalysed by acetyl-CoA carboxylase, biotin carboxylase subunit: SEQ_0486; acetyl-CoA carboxylase carboxyl transferase subunit alpha: SEQ_0488; acetyl-CoA carboxylase carboxyl transferase subunit beta: SEQ_0487; acetyl-CoA carboxylase biotin carboxyl carrier protein: SEQ_0484.
Phosphoenolpyruvate => Pyruvate. Nucleoside triphosphate + Pyruvate <=> NDP + Phosphoenolpyruvate (R02320, EC 2.7.1.40). Catalysed by pyruvate kinase: SEQ_1012.
Oxaloacetate => Pyruvate. Oxaloacetate + 2 Sodium cation <=> Pyruvate + CO2 + 2 Sodium cation (R12212, EC 7.2.4.2). Catalysed by oxaloacetate decarboxylase (Na+ extruding) subunit alpha: SEQ_1197; carboxybiotin decarboxylase: SEQ_1203.
(S)-Lactate <=> Pyruvate. (S)-Lactate + NAD+ <=> Pyruvate + NADH + H+ (R00703, EC 1.1.1.27). Catalysed by L-lactate dehydrogenase: SEQ_1169.
Acetaldehyde <=> Acetyl-CoA. Acetaldehyde + CoA + NAD+ <=> Acetyl-CoA + NADH + H+ (R00228, EC 1.2.1.10). Catalysed by acetaldehyde dehydrogenase / alcohol dehydrogenase: SEQ_0044.
Ethanol <=> Acetaldehyde. Ethanol + NAD+ <=> Acetaldehyde + NADH + H+ (R00754, EC 1.1.1.1). Catalysed by acetaldehyde dehydrogenase / alcohol dehydrogenase: SEQ_0044; alcohol dehydrogenase, propanol-preferring: SEQ_0046.
(R)-S-Lactoylglutathione => (R)-Lactate. (R)-S-Lactoylglutathione + H2O <=> Glutathione + (R)-Lactate (R01736, EC 3.1.2.6). Catalysed by hydroxyacylglutathione hydrolase: SEQ_0785.

Name of this pathway: Pyruvate metabolism - Streptococcus equi subsp. equi 4047
KEGG pathway seu00620
Class: Metabolism > Carbohydrate metabolism

Modules complete in this genome:
Phosphate acetyltransferase-acetate kinase pathway, acetyl-CoA => acetate (M00579)
Pyruvate oxidation, pyruvate => acetyl-CoA (M00307)
